Membrane Lipid Metabolism in an organism or community that the file does not name
Subsystem of SRR9220057.asm1 (Gibbons-Lab/2021_microbiome_course_data), a genome-scale metabolic model of an organism or community that the file does not name. It holds 57 reactions and 26 genes.
The model file names no subsystems; reactions are grouped by the subsystem or pathway that their identifiers have in BiGG, VMH, KEGG or MetaCyc, so a group may be only a fragment of its pathway.

1. Acyl-CoA dehydrogenase (octadecanoyl-CoA)
   FAD + Stearoyl-CoA (n-C18:0CoA) <-> FADH2 + Trans-Octadec-2-enoyl-CoA  (cytosol)
   Genes: k141_102_72 or k141_2667_80

2. 3-cis-2-trans-enoyl-CoA isomerase, EC 5.3.3.8
   Octadecenoyl-CoA (n-C18:1CoA) <-> Trans-Octadec-2-enoyl-CoA  (cytosol)
   Genes: k141_100_6 or k141_102_75 or k141_1155_78 or k141_589_91

3. 3-hydroxyacyl-CoA dehydratase (3-hydroxyoctadecanoyl-CoA), EC 4.2.1.134, 4.2.1.17
   (S)-3-Hydroxyoctadecanoyl-CoA <-> H2O + Trans-Octadec-2-enoyl-CoA  (cytosol)
   Genes: k141_100_6 or k141_102_75 or k141_1155_157 or k141_1155_78 or k141_589_91

4. 3-cis-2-trans-enoyl-CoA isomerase, EC 5.3.3.8
   Tetradecenoyl-CoA (n-C14:1CoA) <-> Trans-Tetradec-2-enoyl-CoA  (cytosol)
   Genes: k141_100_6 or k141_102_75 or k141_1155_78 or k141_589_91

5. Acyl-CoA dehydrogenase (tetradecanoyl-CoA), EC 1.3.3.6, 1.3.8.7, 1.3.8.8, 1.3.8.9, 1.3.99.-, 1.3.99.3
   FAD + Tetradecanoyl-CoA (n-C14:0CoA) <-> FADH2 + Trans-Tetradec-2-enoyl-CoA  (cytosol)
   Genes: k141_102_72 or k141_2667_80

6. 3-hydroxyacyl-CoA dehydratase (3-hydroxytetradecanoyl-CoA), EC 4.2.1.17, 4.2.1.74
   (S)-3-Hydroxytetradecanoyl-CoA <-> H2O + Trans-Tetradec-2-enoyl-CoA  (cytosol)
   Genes: k141_100_6 or k141_102_75 or k141_1155_157 or k141_1155_78 or k141_589_91 or k141_858_5

7. 3-cis-2-trans-enoyl-CoA isomerase, EC 5.3.3.8
   Hexadecenoyl-CoA (n-C16:1CoA) <-> Trans-Hexadec-2-enoyl-CoA  (cytosol)
   Genes: k141_100_6 or k141_102_75 or k141_1155_78 or k141_589_91

8. Acyl-CoA dehydrogenase (hexadecanoyl-CoA), EC 1.3.3.6, 1.3.8.7, 1.3.8.8, 1.3.8.9, 1.3.99.-, 1.3.99.3
   FAD + Palmitoyl-CoA (n-C16:0CoA) <-> FADH2 + Trans-Hexadec-2-enoyl-CoA  (cytosol)
   Genes: k141_102_72 or k141_2667_80

9. 3-hydroxyacyl-CoA dehydratase (3-hydroxyhexadecanoyl-CoA), EC 4.2.1.17, 4.2.1.74
   (S)-3-Hydroxyhexadecanoyl-CoA <-> H2O + Trans-Hexadec-2-enoyl-CoA  (cytosol)
   Genes: k141_100_6 or k141_102_75 or k141_1155_157 or k141_1155_78 or k141_589_91 or k141_858_5

10. 3-ketoacyl-CoA thiolase
   3-Oxododecanoyl-CoA + CoA -> Acetyl-CoA + Decanoyl-CoA (n-C10:0CoA)  (cytosol)
   Genes: k141_1155_158 or k141_1155_34 or k141_589_90

11. Acetyl-CoA C-acetyltransferase, EC 2.3.1.9
   2 Acetyl-CoA <-> Acetoacetyl-CoA + CoA  (cytosol)
   Genes: k141_1155_158 or k141_1155_34 or k141_1446_2 or k141_2834_30 or k141_589_90

12. 3-hydroxyacyl-CoA dehydrogenase (acetoacetyl-CoA), EC 1.1.1.35
   Acetoacetyl-CoA + H+ + NADH <-> (S)-3-Hydroxybutanoyl-CoA + NAD+  (cytosol)
   Genes: k141_1155_157 or k141_536_2 or k141_589_91

13. 3-hydroxyacyl-CoA dehydratase (3-hydroxybutanoyl-CoA), EC 4.2.1.150, 4.2.1.17, 4.2.1.55
   (S)-3-Hydroxybutanoyl-CoA <-> Crotonoyl-CoA + H2O  (cytosol)
   Genes: k141_100_6 or k141_102_75 or k141_1155_157 or k141_1155_78 or k141_589_91

14. Acyl-CoA dehydrogenase (butanoyl-CoA)
   Crotonoyl-CoA + FADH2 -> Butanoyl-CoA + FAD  (cytosol)
   Genes: k141_2647_1 or k141_376_3

15. Acetyl-CoA C-acyltransferase (butanoyl-CoA) (r), EC 2.3.1.16, 2.3.1.9
   Acetyl-CoA + Butanoyl-CoA <-> 3-Oxohexanoyl-CoA + CoA  (cytosol)
   Genes: k141_1155_158 or k141_1155_34 or k141_2834_30 or k141_589_90

16. 3-ketoacyl-CoA thiolase
   3-Oxohexanoyl-CoA + CoA -> Acetyl-CoA + Butanoyl-CoA  (cytosol)
   Genes: k141_1155_158 or k141_1155_34 or k141_589_90

17. Acetyl-CoA C-acyltransferase (hexanoyl-CoA) (r), EC 2.3.1.9
   Acetyl-CoA + Hexanoyl-CoA (n-C6:0CoA) <-> 3-Oxooctanoyl-CoA + CoA  (cytosol)
   Genes: k141_1155_158 or k141_1155_34 or k141_2834_30 or k141_589_90

18. 3-ketoacyl-CoA thiolase
   3-Oxooctanoyl-CoA + CoA -> Acetyl-CoA + Hexanoyl-CoA (n-C6:0CoA)  (cytosol)
   Genes: k141_1155_158 or k141_1155_34 or k141_589_90

19. Acetyl-CoA C-acyltransferase (octanoyl-CoA) (r), EC 2.3.1.16, 2.3.1.9
   Acetyl-CoA + Octanoyl-CoA (n-C8:0CoA) <-> 3-Oxodecanoyl-CoA + CoA  (cytosol)
   Genes: k141_1155_158 or k141_1155_34 or k141_2834_30 or k141_589_90

20. 3-ketoacyl-CoA thiolase
   3-Oxodecanoyl-CoA + CoA -> Acetyl-CoA + Octanoyl-CoA (n-C8:0CoA)  (cytosol)
   Genes: k141_1155_158 or k141_1155_34 or k141_589_90

21. Acetyl-CoA C-acyltransferase (decanoyl-CoA) (r), EC 2.3.1.9
   Acetyl-CoA + Decanoyl-CoA (n-C10:0CoA) <-> 3-Oxododecanoyl-CoA + CoA  (cytosol)
   Genes: k141_1155_158 or k141_1155_34 or k141_2834_30 or k141_589_90

22. 3-hydroxyacyl-CoA dehydrogenase (3-oxododecanoyl-CoA), EC 1.1.1.211, 1.1.1.35
   3-Oxododecanoyl-CoA + H+ + NADH <-> (S)-3-Hydroxydodecanoyl-CoA + NAD+  (cytosol)
   Genes: k141_1155_157 or k141_589_91

23. 3-hydroxyacyl-CoA dehydratase (3-hydroxydodecanoyl-CoA), EC 4.2.1.17, 4.2.1.74
   (S)-3-Hydroxydodecanoyl-CoA <-> Trans-Dodec-2-enoyl-CoA + H2O  (cytosol)
   Genes: k141_100_6 or k141_102_75 or k141_1155_157 or k141_1155_78 or k141_589_91

24. Acyl-CoA dehydrogenase (dodecanoyl-CoA), EC 1.3.3.6, 1.3.8.7, 1.3.8.8, 1.3.99.-, 1.3.99.3
   Dodecanoyl-CoA (n-C12:0CoA) + FAD <-> Trans-Dodec-2-enoyl-CoA + FADH2  (cytosol)
   Genes: k141_102_72 or k141_2667_80

25. 3-hydroxyacyl-CoA dehydrogenase (3-oxododecanoyl-CoA), EC 1.1.1.211, 1.1.1.35
   (S)-3-Hydroxydodecanoyl-CoA + NAD+ -> 3-Oxododecanoyl-CoA + H+ + NADH  (cytosol)
   Genes: k141_1155_157 or k141_589_91

26. Acetyl-CoA C-acyltransferase (dodecanoyl-CoA) (r), EC 2.3.1.16, 2.3.1.9
   Acetyl-CoA + Dodecanoyl-CoA (n-C12:0CoA) <-> 3-Oxotetradecanoyl-CoA + CoA  (cytosol)
   Genes: k141_1155_158 or k141_1155_34 or k141_2834_30 or k141_589_90

27. 3-ketoacyl-CoA thiolase
   3-Oxotetradecanoyl-CoA + CoA -> Acetyl-CoA + Dodecanoyl-CoA (n-C12:0CoA)  (cytosol)
   Genes: k141_1155_158 or k141_1155_34 or k141_589_90

28. Acetyl-CoA C-acyltransferase (tetradecanoyl-CoA) (r), EC 2.3.1.155, 2.3.1.16, 2.3.1.9
   Acetyl-CoA + Tetradecanoyl-CoA (n-C14:0CoA) <-> 3-Oxohexadecanoyl-CoA + CoA  (cytosol)
   Genes: k141_1155_158 or k141_1155_34 or k141_2834_30 or k141_589_90

29. 3-ketoacyl-CoA thiolase
   3-Oxohexadecanoyl-CoA + CoA -> Acetyl-CoA + Tetradecanoyl-CoA (n-C14:0CoA)  (cytosol)
   Genes: k141_1155_158 or k141_1155_34 or k141_589_90

30. Acetyl-CoA acyltransferase (hexadecanoyl-CoA), (r)
   3-Oxooctadecanoyl-CoA + CoA <-> Acetyl-CoA + Palmitoyl-CoA (n-C16:0CoA)  (cytosol)
   Genes: k141_1155_158 or k141_1155_34 or k141_2834_30 or k141_589_90

31. Acetyl-CoA carboxylase, EC 6.4.1.2
   Acetyl-CoA + ATP + Bicarbonate -> ADP + H+ + Malonyl CoA + Phosphate  (cytosol)
   Genes: k141_1155_131 or k141_142_50 or k141_1720_19 or k141_1720_20 or (k141_1155_131 and k141_1720_19) or (k141_142_50 and k141_1720_19) or (k141_1720_19 and k141_1720_20) or (k141_1155_131 and k141_142_50 and k141_1720_19 and k141_1720_20) or (k141_1155_131 and k141_142_50 and k141_1720_19 and k141_1720_20 and k141_631_2)

32. Malonyl-CoA-ACP transacylase, EC 2.3.1.-, 2.3.1.0, 2.3.1.39, 2.3.1.85, 2.3.1.86
   Acyl carrier protein + Malonyl CoA <-> CoA + Malonyl-[acyl-carrier protein]  (cytosol)
   Genes: k141_109_22 or k141_2606_53 or k141_712_1 or (k141_2606_51 and k141_2606_53) or (k141_2606_51 and k141_712_1)

33. Acetyl-CoA:oxalate CoA-transferase
   Acetyl-CoA + Oxalate <-> Acetate + Oxalyl-CoA  (cytosol)
   Genes: k141_1745_5

34. Acetyl-CoA C-acyltransferase (3-oxovaleryl-CoA)
   Acetyl-CoA + Propanoyl-CoA <-> 3-Ocopentanoyl-CoA + CoA  (cytosol)
   Genes: k141_1155_34 or k141_2834_30 or k141_589_90

35. 3-hydroxyacyl-CoA dehydrogenase (3-hydroxyacyl-CoA dehydrogenase (3-oxovaleryl-CoA))
   3-Ocopentanoyl-CoA + H+ + NADH <-> 3-Hydroxypentoyl-CoA + NAD+  (cytosol)
   Genes: k141_589_91

36. 3-hydroxyacyl-CoA dehydratase (3-hydroxypentanoyl-CoA)
   3-Hydroxypentoyl-CoA <-> H2O + Pent-2-enoyl-CoA  (cytosol)
   Genes: k141_100_6 or k141_102_75 or k141_1155_78 or k141_589_91

37. 3-hydroxyacyl-CoA dehydrogenase (3-oxohexadecanoyl-CoA), EC 1.1.1.211, 1.1.1.35
   3-Oxohexadecanoyl-CoA + H+ + NADH <-> (S)-3-Hydroxyhexadecanoyl-CoA + NAD+  (cytosol)
   Genes: k141_1155_157 or k141_589_91

38. 3-hydroxyacyl-CoA dehydrogenase (3-oxohexadecanoyl-CoA), EC 1.1.1.211, 1.1.1.35
   (S)-3-Hydroxyhexadecanoyl-CoA + NAD+ -> 3-Oxohexadecanoyl-CoA + H+ + NADH  (cytosol)
   Genes: k141_1155_157 or k141_589_91

39. 3-hydroxyacyl-CoA dehydrogenase (3-oxotetradecanoyl-CoA), EC 1.1.1.211, 1.1.1.35
   3-Oxotetradecanoyl-CoA + H+ + NADH <-> (S)-3-Hydroxytetradecanoyl-CoA + NAD+  (cytosol)
   Genes: k141_1155_157 or k141_589_91

40. 3-hydroxyacyl-CoA dehydrogenase (3-oxotetradecanoyl-CoA), EC 1.1.1.211, 1.1.1.35
   (S)-3-Hydroxytetradecanoyl-CoA + NAD+ -> 3-Oxotetradecanoyl-CoA + H+ + NADH  (cytosol)
   Genes: k141_1155_157 or k141_589_91

41. Acyl-CoA dehydrogenase (octanoyl-CoA), EC 1.3.3.6, 1.3.8.7, 1.3.8.8, 1.3.99.-, 1.3.99.3
   FAD + Octanoyl-CoA (n-C8:0CoA) <-> FADH2 + Trans-Oct-2-enoyl-CoA  (cytosol)
   Genes: k141_102_72 or k141_2667_80

42. 3-hydroxyacyl-CoA dehydratase (3-hydroxyoctanoyl-CoA), EC 4.2.1.17, 4.2.1.74
   (S)-3-Hydroxyoctanoyl-CoA <-> H2O + Trans-Oct-2-enoyl-CoA  (cytosol)
   Genes: k141_100_6 or k141_102_75 or k141_1155_157 or k141_1155_78 or k141_589_91 or k141_858_5

43. 3-hydroxyacyl-CoA dehydrogenase (3-oxodecanoyl-CoA), EC 1.1.1.211, 1.1.1.35
   3-Oxodecanoyl-CoA + H+ + NADH <-> (S)-3-Hydroxydecanoyl-CoA + NAD+  (cytosol)
   Genes: k141_1155_157 or k141_589_91

44. 3-hydroxyacyl-CoA dehydratase (3-hydroxydecanoyl-CoA), EC 4.2.1.17, 4.2.1.74
   (S)-3-Hydroxydecanoyl-CoA <-> Trans-Dec-2-enoyl-CoA + H2O  (cytosol)
   Genes: k141_100_6 or k141_102_75 or k141_1155_157 or k141_1155_78 or k141_589_91 or k141_858_5

45. Acyl-CoA dehydrogenase (decanoyl-CoA), EC 1.3.99.3
   Decanoyl-CoA (n-C10:0CoA) + FAD <-> Trans-Dec-2-enoyl-CoA + FADH2  (cytosol)
   Genes: k141_102_72 or k141_2667_80

46. 3-hydroxyacyl-CoA dehydrogenase (3-oxodecanoyl-CoA), EC 1.1.1.211, 1.1.1.35
   (S)-3-Hydroxydecanoyl-CoA + NAD+ -> 3-Oxodecanoyl-CoA + H+ + NADH  (cytosol)
   Genes: k141_1155_157 or k141_589_91

47. Acyl-CoA dehydrogenase (hexanoyl-CoA), EC 1.3.99.3
   FAD + Hexanoyl-CoA (n-C6:0CoA) <-> FADH2 + Trans-Hex-2-enoyl-CoA  (cytosol)
   Genes: k141_102_72 or k141_2667_80

48. 3-hydroxyacyl-CoA dehydratase (3-hydroxyhexanoyl-CoA), EC 4.2.1.17, 4.2.1.74
   (S)-3-Hydroxyhexanoyl-CoA <-> H2O + Trans-Hex-2-enoyl-CoA  (cytosol)
   Genes: k141_100_6 or k141_102_75 or k141_1155_157 or k141_1155_78 or k141_589_91 or k141_858_5

49. 3-hydroxyacyl-CoA dehydrogenase (3-oxooctanoyl-CoA), EC 1.1.1.211, 1.1.1.35
   3-Oxooctanoyl-CoA + H+ + NADH <-> (S)-3-Hydroxyoctanoyl-CoA + NAD+  (cytosol)
   Genes: k141_1155_157 or k141_589_91

50. 3-hydroxyacyl-CoA dehydrogenase (3-oxooctanoyl-CoA), EC 1.1.1.211, 1.1.1.35
   (S)-3-Hydroxyoctanoyl-CoA + NAD+ -> 3-Oxooctanoyl-CoA + H+ + NADH  (cytosol)
   Genes: k141_1155_157 or k141_589_91

51. Acyl-CoA dehydrogenase (butanoyl-CoA), EC 1.3.3.6, 1.3.8.1, 1.3.8.7, 1.3.99.-, 1.3.99.3
   Butanoyl-CoA + FAD -> Crotonoyl-CoA + FADH2  (cytosol)
   Genes: k141_102_72 or k141_2667_80

52. 3-hydroxyacyl-CoA dehydrogenase (3-oxohexanoyl-CoA), EC 1.1.1.211, 1.1.1.35
   3-Oxohexanoyl-CoA + H+ + NADH <-> (S)-3-Hydroxyhexanoyl-CoA + NAD+  (cytosol)
   Genes: k141_1155_157 or k141_589_91

53. 3-hydroxyacyl-CoA dehydrogenase (3-oxohexanoyl-CoA), EC 1.1.1.211, 1.1.1.35
   (S)-3-Hydroxyhexanoyl-CoA + NAD+ -> 3-Oxohexanoyl-CoA + H+ + NADH  (cytosol)
   Genes: k141_1155_157 or k141_589_91

54. 3-hydroxyacyl-CoA dehydrogenase (acetoacetyl-CoA), EC 1.1.1.35
   (S)-3-Hydroxybutanoyl-CoA + NAD+ -> Acetoacetyl-CoA + H+ + NADH  (cytosol)
   Genes: k141_1155_157 or k141_589_91

55. 3-ketoacyl-CoA thiolase, EC 2.3.1.9
   Acetoacetyl-CoA + CoA -> 2 Acetyl-CoA  (cytosol)
   Genes: k141_1155_158 or k141_1155_34 or k141_589_90

56. 3-hydroxyacyl-CoA dehydrogenase (3-oxooctadecanoyl-CoA), peroxisomal, EC 1.1.1.35
   3-Oxooctadecanoyl-CoA + H+ + NADH <-> (S)-3-Hydroxyoctadecanoyl-CoA + NAD+  (cytosol)
   Genes: k141_1155_157 or k141_589_91

57. 3-hydroxyacyl-CoA dehydrogenase (3-oxooctadecanoyl-CoA), EC 1.1.1.35
   (S)-3-Hydroxyoctadecanoyl-CoA + NAD+ -> 3-Oxooctadecanoyl-CoA + H+ + NADH  (cytosol)
   Genes: k141_102_75 or k141_1155_157 or k141_589_91

Genes: k141_1155_158, k141_1155_34, k141_589_90, k141_1446_2, k141_2834_30, k141_1155_131, k141_142_50, k141_1720_19, k141_1720_20, k141_631_2, k141_102_72, k141_2667_80, k141_2647_1, k141_376_3, k141_1745_5, k141_100_6, k141_102_75, k141_1155_78, k141_589_91, k141_1155_157, k141_858_5, k141_536_2, k141_109_22, k141_2606_53, k141_712_1, k141_2606_51